Path2Models BMID000000141702: Linoleic acid metabolism
Organism: Neisseria gonorrhoeae (strain ATCC 700825 / FA 1090)
1 reaction and 1 gene.
The model assigns no subsystems; reactions are grouped by the KEGG pathway of their KEGG reaction, so a group may be only a fragment of its pathway. Arrows are two-way because the pipeline did not curate directions.

1. Phosphatidylcholine 2-acylhydrolase (MNXR48787_i), EC 3.1.1.4
   linoleate + 1-acylglycerophosphocholine <=> a 1,2-diacyl-sn-glycero-3-phosphocholine + H2O  (intracellular)
   Genes: NGO1492